Lysine metabolism in Escherichia coli KTE227
Subsystem of AGORA2 Escherichia coli KTE227, a genome-scale metabolic model of Escherichia coli KTE227, version 2.01. It holds 21 reactions and 25 genes.

1. Lysine biosynthesis AAA pathway 2/AcetylCoA to Lysine (ACCOALYS2)
   N2-Acetyl-L-aminoadipyl-delta-phosphate + NADPH → N2-Acetyl-L-aminoadipate semialdehyde + NADP+ + phosphate  (cytosol)
   Genes: WP_000799949.1 or A17S_RS01335 or WP_001289178.1

2. N2-(D-1-carboxylethyl)-L-lysine:NADP+ oxidoreductase (L-lysine-forming) (CELYSOR)
   H2O + Lysopine + NADP+ ⇌ H+ + L-lysine + NADPH + Pyruvate  (cytosol)
   Genes: WP_001331506.1 or A17S_RS16720

3. Lysine 2,3-aminomutase (EC 5.4.3.2) (LYSAM)
   L-lysine ⇌ (3S)-3,6-Diaminohexanoate  (cytosol)
   Genes: A17S_RS19885

4. lysine decarboxylase (LYSDC), EC 4.1.1.18
   H+ + L-lysine → 1,5-Diaminopentane + CO2  (cytosol)
   Genes: (WP_000978670.1 or WP_001295380.1) or A17S_RS20225 or A17S_RS17635

5. Cadaverine aminotranferase (DAPAT)
   1,5-Diaminopentane + 2-Oxoglutarate → L-glutamate + H2O + H+ + Piperideine  (cytosol)

6. 5-aminopentanoate:2-oxoglutarate aminotransferase (APTNAT), EC 2.6.1.48
   5-Aminopentanoate + 2-Oxoglutarate ⇌ L-glutamate + 5-Oxopentanoate  (cytosol)

7. succinyldiaminopimelate transaminase (SDPTA), EC 2.6.1.17
   2-Oxoglutarate + N-Succinyl-LL-2,6-diaminoheptanedioate ⇌ L-glutamate + N-Succinyl-2-L-amino-6-oxoheptanedioate  (cytosol)
   Genes: 1181773.3.4713_8.peg

8. glutarate-semialdehyde:NAD+ oxidoreductase (OXPTNDH), EC 1.2.1.20
   H2O + NAD+ + 5-Oxopentanoate ⇌ Glutarate + 2 H+ + NADH  (cytosol)

9. glutaryl-CoA synthetase (GLCOAS), EC 6.2.1.6
   ATP + CoA + Glutarate → ADP + glutaryl-CoA(5-) + phosphate  (cytosol)

10. Piperideine dehydrogenase (PPRDNDH), EC 1.5.1
   2 H2O + NAD+ + Piperideine → 5-Aminopentanoate + H+ + NADH  (cytosol)

11. Lysine racemase (LYSR)
   L-lysine ⇌ D-lysine  (cytosol)
   Genes: A17S_RS21945 or A17S_RS07415

12. D-2,6-Diaminohexanoic acid 5,6-aminomutase (DAHAM)
   D-lysine ⇌ 2,5-Diaminohexanoate  (cytosol)
   Genes: WP_000045295.1

13. 4-hydroxy-tetrahydrodipicolinate synthase (4HTHDS)
   L-Aspartate 4-semialdehyde + Pyruvate ⇌ 4-hydroxy-tetrahydrodipicolinate + H2O + H+  (cytosol)
   Genes: 1181773.3.1785.peg or 1181773.3.3618.peg or 1181773.3.863.peg

14. 4-hydroxy-tetrahydrodipicolinate reductase (4HTHDR)
   4-hydroxy-tetrahydrodipicolinate + H+ + NADH ⇌ H2O + NAD+ + 2,3,4,5-Tetrahydrodipicolinate  (cytosol)
   Genes: 1181773.3.1164.peg

15. tetrahydrodipicolinate succinylase (THDPS), EC 2.3.1.117
   H2O + Succinyl-CoA + 2,3,4,5-Tetrahydrodipicolinate → CoA + N-Succinyl-2-L-amino-6-oxoheptanedioate  (cytosol)
   Genes: 1181773.3.1311.peg

16. N-acetyl-L,L-diaminopimelate deacetylase (DAPDA), EC 3.5.1.47
   H2O + N6-Acetyl-LL-2,6-diaminoheptanedioate ⇌ LL-2,6-Diaminoheptanedioate + Acetate  (cytosol)
   Genes: 1181773.3.322_17.peg

17. diaminopimelate epimerase (DAPE), EC 5.1.1.7
   LL-2,6-Diaminoheptanedioate ⇌ meso-2,6-Diaminoheptanedioate  (cytosol)
   Genes: WP_001160654.1 or A17S_RS22220

18. diaminopimelate decarboxylase (DAPDC), EC 4.1.1.20
   meso-2,6-Diaminoheptanedioate + H+ → CO2 + L-lysine  (cytosol)
   Genes: 1181773.3.3319_21.peg

19. HMR 6975 (HMR_6975), EC 2.1.1.43
   S-Adenosyl-L-methionine + Peptidyl-L-lysine → Protein N6-Methyl-L-Lysine + S-Adenosyl-L-homocysteine  (cytosol)
   Genes: A17S_RS07935

20. S-Adenosyl-L-Methionine:Cytochrome-C-L-Lysine N6-Methyltransferase (HMR_6976), EC 2.1.1.43
   Protein N6-Methyl-L-Lysine + S-Adenosyl-L-methionine → Protein N6,N6-dimethyl-L-lysine + S-Adenosyl-L-homocysteine  (cytosol)
   Genes: A17S_RS07935

21. succinyl-diaminopimelate desuccinylase (SDPDS), EC 3.5.1.18
   H2O + N-Succinyl-LL-2,6-diaminoheptanedioate → LL-2,6-Diaminoheptanedioate + Succinate  (cytosol)
   Genes: 1181773.3.3611.peg

Genes: 1181773.3.1164.peg, 1181773.3.1785.peg, 1181773.3.3618.peg, 1181773.3.863.peg, WP_000799949.1, A17S_RS01335, WP_001289178.1, WP_001331506.1, A17S_RS16720, WP_000045295.1, 1181773.3.322_17.peg, 1181773.3.3319_21.peg, WP_001160654.1, A17S_RS22220, A17S_RS07935, A17S_RS19885, WP_000978670.1, WP_001295380.1, A17S_RS20225, A17S_RS17635, A17S_RS21945, A17S_RS07415, 1181773.3.3611.peg, 1181773.3.4713_8.peg, 1181773.3.1311.peg